# Metabolic pathways - Glaesserella parasuis SH03 (part 4 of 6)
KEGG pathway hpas01100
Organism: Glaesserella parasuis SH03 (Prokaryotes > Bacteria > other Gammaproteobacteria > Glaesserella)
Genes are placed on KEGG's reference pathway by orthology. The organism may not use every step.

Formaldehyde assimilation, serine pathway (module M00346, partly present)
9) L-Malyl-CoA <=> Glyoxylate. Reaction R00473. No gene is listed for this step.
10) Glyoxylate <=> Glycine. Reaction R00588. No gene is listed for this step.

Ornithine-ammonia cycle (module M00978, partly present)
1) Ammonia <=> L-Glutamine. ATP + L-Glutamate + Ammonia <=> ADP + Orthophosphate + L-Glutamine (R00253, EC 6.3.1.2). Catalysed by glutamine synthetase: glnA (JL26_09645).
2) L-Glutamine <=> Carbamoyl phosphate. 2 ATP + L-Glutamine + HCO3- + H2O <=> 2 ADP + Orthophosphate + L-Glutamate + Carbamoyl phosphate (R00575, EC 6.3.5.5). Catalysed by carbamoyl-phosphate synthase large subunit: carB (JL26_07865); carbamoyl-phosphate synthase small subunit: JL26_07860.
3) Carbamoyl phosphate <=> L-Citrulline. Reaction R01398 (JL26_04140), as in step 1 of module M00844.
4) L-Citrulline <=> N-(L-Arginino)succinate. Reaction R01954 (JL26_01700), as in step 2 of module M00844.
5) N-(L-Arginino)succinate <=> L-Arginine. Reaction R01086 (JL26_02135), as in step 3 of module M00844.
6) L-Arginine <=> CO2 + Ammonia. Reaction R13308. No gene is listed for this step.

De novo pyrimidine biosynthesis, glutamine (+ PRPP) => UMP (module M00051, partly present)
1) L-Glutamine <=> Carbamoyl phosphate. Reaction R00575 (carB, JL26_07860), as in step 2 of module M00978.
2) Carbamoyl phosphate <=> N-Carbamoyl-L-aspartate. Reaction R01397. No gene is listed for this step.
3) N-Carbamoyl-L-aspartate <=> (S)-Dihydroorotate. Reaction R01993. No gene is listed for this step.
4) (S)-Dihydroorotate <=> Orotate. (S)-Dihydroorotate + Quinone <=> Orotate + Hydroquinone (R01868, EC 1.3.5.2). Catalysed by dihydroorotate dehydrogenase: JL26_07720.
5) Orotate + 5-Phospho-alpha-D-ribose 1-diphosphate <=> Orotidine 5'-phosphate. Orotidine 5'-phosphate + Diphosphate <=> Orotate + 5-Phospho-alpha-D-ribose 1-diphosphate (R01870, EC 2.4.2.10). Catalysed by orotate phosphoribosyltransferase: pyrE (JL26_02030).
6) Orotidine 5'-phosphate <=> UMP. Orotidine 5'-phosphate <=> UMP + CO2 (R00965, EC 4.1.1.23). Catalysed by orotidine-5'-phosphate decarboxylase: JL26_03580.

Adenine ribonucleotide degradation, AMP => Urate (module M00958, partly present)
1) AMP <=> IMP. Reaction R00181. No gene is listed for this step.
2) IMP <=> Inosine. IMP + H2O <=> Inosine + Orthophosphate (R01126, EC 3.1.3.5). Catalysed by 5'/3'-nucleotidase: surE (JL26_10225); 5'-nucleotidase / UDP-sugar diphosphatase: ushA (JL26_03460).
3) From the substrate of step 1: AMP <=> Adenosine. AMP + H2O <=> Adenosine + Orthophosphate (R00183, EC 3.1.3.5). Catalysed by 5'/3'-nucleotidase: surE; 5'-nucleotidase / UDP-sugar diphosphatase: ushA.
4) Adenosine <=> Inosine. Adenosine + H2O <=> Inosine + Ammonia (R01560, EC 3.5.4.4). Catalysed by purine-nucleoside/S-methyl-5'-thioadenosine phosphorylase / adenosine deaminase: JL26_02645.
5) Inosine <=> Hypoxanthine. Inosine + Orthophosphate <=> Hypoxanthine + alpha-D-Ribose 1-phosphate (R01863, EC 2.4.2.1). Catalysed by purine-nucleoside phosphorylase: deoD (JL26_11270); purine-nucleoside/S-methyl-5'-thioadenosine phosphorylase / adenosine deaminase: JL26_02645.
6) Hypoxanthine <=> Xanthine. Reaction R01768 or R01769. No gene is listed for this step.
7) Xanthine <=> Urate. Reaction R02103 or R02107. No gene is listed for this step.

Phenylalanine biosynthesis, chorismate => phenylpyruvate => phenylalanine (module M00024, partly present)
1) Chorismate <=> Prephenate (R01715, EC 5.4.99.5). Catalysed by chorismate mutase / prephenate dehydratase: pheA (JL26_10950); chorismate mutase / prephenate dehydrogenase: JL26_11000.
2) Prephenate <=> Phenylpyruvate. Prephenate <=> Phenylpyruvate + H2O + CO2 (R01373, EC 4.2.1.51). Catalysed by chorismate mutase / prephenate dehydratase: pheA.
3) Phenylpyruvate <=> L-Phenylalanine. L-Phenylalanine + 2-Oxoglutarate <=> Phenylpyruvate + L-Glutamate (R00694, EC 2.6.1.1, 2.6.1.9). Catalysed by aspartate aminotransferase: JL26_03920; histidinol-phosphate aminotransferase: JL26_04275.

Tyrosine biosynthesis, chorismate => HPP => tyrosine (module M00025, partly present)
1) Chorismate <=> Prephenate. Reaction R01715 (pheA, JL26_11000), as in step 1 of module M00024.
2) Prephenate <=> 3-(4-Hydroxyphenyl)pyruvate. Prephenate + NAD+ <=> 3-(4-Hydroxyphenyl)pyruvate + CO2 + NADH + H+ (R01728, EC 1.3.1.12). Catalysed by chorismate mutase / prephenate dehydrogenase: JL26_11000.
3) 3-(4-Hydroxyphenyl)pyruvate <=> L-Tyrosine. L-Tyrosine + 2-Oxoglutarate <=> 3-(4-Hydroxyphenyl)pyruvate + L-Glutamate (R00734, EC 2.6.1.1, 2.6.1.9). Catalysed by aspartate aminotransferase: JL26_03920; histidinol-phosphate aminotransferase: JL26_04275.

C1-unit interconversion, prokaryotes (module M00140, partly present)
1) Tetrahydrofolate <=> 5,10-Methylenetetrahydrofolate. Reaction R00945 (glyA), as in step 1 of module M00346.
2) 5,10-Methylenetetrahydrofolate <=> 5,10-Methenyltetrahydrofolate. 5,10-Methylenetetrahydrofolate + NADP+ <=> 5,10-Methenyltetrahydrofolate + NADPH (R01220, EC 1.5.1.5). Catalysed by methylenetetrahydrofolate dehydrogenase (NADP+) / methenyltetrahydrofolate cyclohydrolase: JL26_00150.
3) 5,10-Methenyltetrahydrofolate <=> 10-Formyltetrahydrofolate. 5,10-Methenyltetrahydrofolate + H2O <=> 10-Formyltetrahydrofolate + H+ (R01655, EC 3.5.4.9). Catalysed by methylenetetrahydrofolate dehydrogenase (NADP+) / methenyltetrahydrofolate cyclohydrolase: JL26_00150.
4) 10-Formyltetrahydrofolate <=> Tetrahydrofolate. Reaction R00943. No gene is listed for this step.

Isoleucine biosynthesis, pyruvate => 2-oxobutanoate (module M00535, partly present)
1) Pyruvate <=> (R)-2-Methylmalate. Reaction R07399. No gene is listed for this step.
2) (R)-2-Methylmalate <=> 2-Methylmaleate. (R)-2-Methylmalate <=> 2-Methylmaleate + H2O (R03896, EC 4.2.1.35). Catalysed by 3-isopropylmalate/(R)-2-methylmalate dehydratase large subunit: JL26_04340; 3-isopropylmalate/(R)-2-methylmalate dehydratase small subunit: leuD.
3) 2-Methylmaleate <=> D-erythro-3-Methylmalate. 2-Methylmaleate + H2O <=> D-erythro-3-Methylmalate (R03898, EC 4.2.1.35). Catalysed by 3-isopropylmalate/(R)-2-methylmalate dehydratase large subunit: JL26_04340; 3-isopropylmalate/(R)-2-methylmalate dehydratase small subunit: leuD.
4) D-erythro-3-Methylmalate <=> 2-Oxobutanoate. 2-Oxobutanoate + CO2 + NADH + H+ <=> D-erythro-3-Methylmalate + NAD+ (R00994, EC 1.1.1.85). Catalysed by 3-isopropylmalate dehydrogenase: JL26_05965.

Dissimilatory nitrate reduction, nitrate => ammonia (module M00530, partly present)
1) Nitrate <=> Nitrite. Nitrite + Acceptor + H2O <=> Nitrate + Reduced acceptor (R00798, EC 1.7.99.-). Catalysed by nitrate reductase (cytochrome): JL26_10475; nitrate reductase (cytochrome), electron transfer subunit: JL26_10460. Alternatively: 2 Ferrocytochrome + Nitrate <=> 2 Ferricytochrome + Nitrite + H2O (R03071, EC 1.9.6.1). Catalysed by nitrate reductase (cytochrome): JL26_10475.
2) Nitrite <=> Ammonia. Ammonia + 2 H2O + 6 Ferricytochrome c <=> Nitrite + 6 Ferrocytochrome c + 6 H+ (R05712, EC 1.7.2.2). Catalysed by nitrite reductase (cytochrome c-552): nrfA (JL26_00465).

Cysteine biosynthesis, methionine => cysteine (module M00609, partly present)
1) L-Methionine <=> S-Adenosyl-L-methionine. Orthophosphate + Diphosphate + S-Adenosyl-L-methionine <=> ATP + L-Methionine + H2O (R00177, EC 2.5.1.6). Catalysed by S-adenosylmethionine synthetase: JL26_03345.
2) S-Adenosyl-L-methionine <=> S-Adenosyl-L-homocysteine. Reaction R10404. No gene is listed for this step.
3) S-Adenosyl-L-homocysteine <=> S-Ribosyl-L-homocysteine. S-Adenosyl-L-homocysteine + H2O <=> S-Ribosyl-L-homocysteine + Adenine (R00194, EC 3.2.2.9). Catalysed by adenosylhomocysteine nucleosidase: JL26_09025.
4) S-Ribosyl-L-homocysteine <=> L-Homocysteine. S-Ribosyl-L-homocysteine <=> (S)-4,5-Dihydroxypentane-2,3-dione + L-Homocysteine (R01291, EC 4.4.1.21). Catalysed by S-ribosylhomocysteine lyase: JL26_05750.
5) L-Homocysteine <=> L-Cystathionine. Reaction R10305. No gene is listed for this step.
6) L-Cystathionine <=> L-Cysteine. Reaction R01001. No gene is listed for this step.

dTDP-D-Fuc4NAc biosynthesis, Glc-1P => dTDP-D-Fuc4NAc (module M01025, partly present)
1) D-Glucose 1-phosphate <=> dTDP-glucose. Reaction R02328. No gene is listed for this step.
2) dTDP-glucose <=> dTDP-4-oxo-6-deoxy-D-glucose. dTDP-glucose <=> dTDP-4-oxo-6-deoxy-D-glucose + H2O (R06513, EC 4.2.1.46). Catalysed by dTDP-glucose 4,6-dehydratase: JL26_01740.
3) dTDP-4-oxo-6-deoxy-D-glucose <=> dTDP-4-amino-4,6-dideoxy-D-galactose. dTDP-4-amino-4,6-dideoxy-D-galactose + 2-Oxoglutarate <=> dTDP-4-oxo-6-deoxy-D-glucose + L-Glutamate (R04438, EC 2.6.1.59). Catalysed by dTDP-4-amino-4,6-dideoxygalactose transaminase: JL26_06810.
4) dTDP-4-amino-4,6-dideoxy-D-galactose <=> dTDP-4-acetamido-4,6-dideoxy-alpha-D-galactose. Acetyl-CoA + dTDP-4-amino-4,6-dideoxy-D-galactose <=> CoA + dTDP-4-acetamido-4,6-dideoxy-alpha-D-galactose (R10142, EC 2.3.1.210). Catalysed by dTDP-4-amino-4,6-dideoxy-D-galactose acyltransferase: JL26_06815.

C10-C20 isoprenoid biosynthesis, bacteria (module M00364, partly present)
1) Dimethylallyl diphosphate + Isopentenyl diphosphate <=> Geranyl diphosphate. Dimethylallyl diphosphate + Isopentenyl diphosphate <=> Diphosphate + Geranyl diphosphate (R01658, EC 2.5.1.1). Catalysed by farnesyl diphosphate synthase: JL26_02780.
2) Geranyl diphosphate + Isopentenyl diphosphate <=> trans,trans-Farnesyl diphosphate. Geranyl diphosphate + Isopentenyl diphosphate <=> Diphosphate + trans,trans-Farnesyl diphosphate (R02003, EC 2.5.1.10). Catalysed by farnesyl diphosphate synthase: JL26_02780.
3) trans,trans-Farnesyl diphosphate + Isopentenyl diphosphate <=> Geranylgeranyl diphosphate. Reaction R02061. No gene is listed for this step.

Guanine ribonucleotide degradation, GMP => Urate (module M00959, partly present)
1) GMP <=> Guanosine. GMP + H2O <=> Guanosine + Orthophosphate (R01227, EC 3.1.3.5). Catalysed by 5'/3'-nucleotidase: surE; 5'-nucleotidase / UDP-sugar diphosphatase: ushA.
2) Guanosine <=> Guanine. Guanosine + Orthophosphate <=> Guanine + alpha-D-Ribose 1-phosphate (R02147, EC 2.4.2.1). Catalysed by purine-nucleoside phosphorylase: deoD; purine-nucleoside/S-methyl-5'-thioadenosine phosphorylase / adenosine deaminase: JL26_02645.
3) Guanine <=> Xanthine. Reaction R01676. No gene is listed for this step.
4) Xanthine <=> Urate. Reaction R02103 or R02107. No gene is listed for this step.

GDP-DDmanHep biosynthesis, sedoheptulose-7P => GDP-DDmanHep (module M01028, partly present)
1) Sedoheptulose 7-phosphate <=> D-glycero-alpha-D-manno-Heptose 7-phosphate (R09769, EC 5.3.1.28). Catalysed by D-sedoheptulose 7-phosphate isomerase: gmhA.
2) D-glycero-alpha-D-manno-Heptose 7-phosphate <=> D-glycero-alpha-D-manno-Heptose 1,7-bisphosphate. Reaction R09770. No gene is listed for this step.
3) D-glycero-alpha-D-manno-Heptose 1,7-bisphosphate <=> D-glycero-alpha-D-manno-Heptose 1-phosphate. D-glycero-alpha-D-manno-Heptose 1,7-bisphosphate + H2O <=> D-glycero-alpha-D-manno-Heptose 1-phosphate + Orthophosphate (R09771, EC 3.1.3.83). Catalysed by D-glycero-D-manno-heptose 1,7-bisphosphate phosphatase: JL26_04225.
4) D-glycero-alpha-D-manno-Heptose 1-phosphate <=> GDP-D-glycero-alpha-D-manno-heptose. Reaction R09772. No gene is listed for this step.

GDP-Man biosynthesis, Fru-6P => GDP-Man (module M01000, partly present)
1) D-Fructose 6-phosphate <=> D-Mannose 6-phosphate. D-Mannose 6-phosphate <=> D-Fructose 6-phosphate (R00772, EC 5.3.1.8). Catalysed by mannose-6-phosphate isomerase: JL26_10120.
2) D-Mannose 6-phosphate <=> D-Mannose 1-phosphate (R01818, EC 5.4.2.8). Catalysed by phosphomannomutase: JL26_00835.
3) D-Mannose 1-phosphate <=> GDP-mannose. Reaction R00885. No gene is listed for this step.

Further reactions
- 3-Oxopropanoate <=> 3-Hydroxypropanoate. 3-Hydroxypropanoate + NADP+ <=> 3-Oxopropanoate + NADPH + H+ (R09289, EC 1.1.1.-). Catalysed by 3-hydroxy acid dehydrogenase / malonic semialdehyde reductase: JL26_09765.
- 3-Hydroxypropionyl-CoA <=> Propenoyl-CoA. 3-Hydroxypropionyl-CoA <=> Propenoyl-CoA + H2O (R03045, EC 4.2.1.17). Catalysed by 3-hydroxyacyl-CoA dehydrogenase / enoyl-CoA hydratase / 3-hydroxybutyryl-CoA epimerase: JL26_02770.
- 3-Oxo-OPC8-CoA <=> OPC6-CoA. OPC6-CoA + Acetyl-CoA <=> CoA + 3-Oxo-OPC8-CoA (R07891, EC 2.3.1.16). Catalysed by acetyl-CoA acyltransferase: JL26_02765.
- 3-Oxo-OPC6-CoA <=> OPC4-CoA. OPC4-CoA + Acetyl-CoA <=> CoA + 3-Oxo-OPC6-CoA (R07895, EC 2.3.1.16). Catalysed by acetyl-CoA acyltransferase: JL26_02765.
- 3-Oxo-OPC4-CoA <=> (+)-7-Isojasmonic acid CoA. (+)-7-Isojasmonic acid CoA + Acetyl-CoA <=> CoA + 3-Oxo-OPC4-CoA (R07899, EC 2.3.1.16). Catalysed by acetyl-CoA acyltransferase: JL26_02765.
- 2-Oxoglutarate <=> L-Glutamate. L-Glutamate + NADP+ + H2O <=> 2-Oxoglutarate + Ammonia + NADPH + H+ (R00248, EC 1.4.1.13). Catalysed by glutamate synthase (NADPH) large chain: gltB (JL26_07400); glutamate synthase (NADPH) small chain: JL26_07405.
- D-Erythrose 4-phosphate + Glycerone phosphate <=> Sedoheptulose 1,7-bisphosphate. Sedoheptulose 1,7-bisphosphate <=> Glycerone phosphate + D-Erythrose 4-phosphate (R01829, EC 4.1.2.13). Catalysed by fructose-bisphosphate aldolase, class II: JL26_06945.
- 5'-Methylthioadenosine <=> 5-Methylthio-D-ribose. 5'-Methylthioadenosine + H2O <=> Adenine + 5-Methylthio-D-ribose (R01401, EC 3.2.2.9). Catalysed by adenosylhomocysteine nucleosidase: JL26_09025.
- 5'-Methylthioadenosine <=> S-Methyl-5-thio-D-ribose 1-phosphate. 5'-Methylthioadenosine + Orthophosphate <=> Adenine + S-Methyl-5-thio-D-ribose 1-phosphate (R01402, EC 2.4.2.28). Catalysed by purine-nucleoside/S-methyl-5'-thioadenosine phosphorylase / adenosine deaminase: JL26_02645.
- trans-Anhydromevalonate 5-phosphate <=> Isopentenyl phosphate. trans-Anhydromevalonate 5-phosphate <=> Isopentenyl phosphate + CO2 (R12895, EC 4.1.1.126). Catalysed by flavin prenyltransferase: JL26_04450.
- 3-(Imidazol-4-yl)-2-oxopropyl phosphate <=> L-Histidinol phosphate. L-Histidinol phosphate + 2-Oxoglutarate <=> 3-(Imidazol-4-yl)-2-oxopropyl phosphate + L-Glutamate (R03243, EC 2.6.1.9). Catalysed by histidinol-phosphate aminotransferase: JL26_04275.
- 2-Phosphoglycolate <=> Glycolate. 2-Phosphoglycolate + H2O <=> Glycolate + Orthophosphate (R01334, EC 3.1.3.18). Catalysed by phosphoglycolate phosphatase: JL26_11310.
- Glycine <=> Ammonia. Glycine + Tetrahydrofolate + NAD+ <=> 5,10-Methylenetetrahydrofolate + Ammonia + CO2 + NADH + H+ (R01221, EC 1.4.1.27). Catalysed by dihydrolipoyl dehydrogenase: JL26_03400.
- Uridine <=> alpha-D-Ribose 1-phosphate. Uridine + Orthophosphate <=> Uracil + alpha-D-Ribose 1-phosphate (R01876, EC 2.4.2.3). Catalysed by uridine phosphorylase: JL26_08670.
- D-Ribulose 1-phosphate <=> Glycerone phosphate. D-Ribulose 1-phosphate <=> Glycerone phosphate + Glycolaldehyde (R12696, EC 4.1.2.17). Catalysed by L-fuculose-phosphate aldolase: JL26_09140.
- Adenylyl-[sulfur-carrier protein] <=> Thiocarboxy-[sulfur-carrier protein]. [Enzyme]-S-sulfanylcysteine + Adenylyl-[sulfur-carrier protein] + Reduced acceptor <=> AMP + Thiocarboxy-[sulfur-carrier protein] + [Enzyme]-cysteine + Acceptor (R07461, EC 2.8.1.4). Catalysed by tRNA uracil 4-sulfurtransferase: JL26_04960.
- Thiamin monophosphate <=> Thiamin diphosphate. ATP + Thiamin monophosphate <=> ADP + Thiamin diphosphate (R00617, EC 2.7.4.16). Catalysed by thiamine-monophosphate kinase: JL26_06165.
- 5-Carboxy-2-pentenoyl-CoA <=> (3S)-3-Hydroxyadipyl-CoA. 5-Carboxy-2-pentenoyl-CoA + H2O <=> (3S)-3-Hydroxyadipyl-CoA (R06942, EC 4.2.1.17). Catalysed by 3-hydroxyacyl-CoA dehydrogenase / enoyl-CoA hydratase / 3-hydroxybutyryl-CoA epimerase: JL26_02770.
- (3S)-3-Hydroxyadipyl-CoA <=> 3-Oxoadipyl-CoA. (3S)-3-Hydroxyadipyl-CoA + NAD+ <=> 3-Oxoadipyl-CoA + NADH + H+ (R06941, EC 1.1.1.35). Catalysed by 3-hydroxyacyl-CoA dehydrogenase / enoyl-CoA hydratase / 3-hydroxybutyryl-CoA epimerase: JL26_02770.
- 3-Oxoadipyl-CoA <=> Succinyl-CoA. Succinyl-CoA + Acetyl-CoA <=> CoA + 3-Oxoadipyl-CoA (R00829, EC 2.3.1.16). Catalysed by acetyl-CoA acyltransferase: JL26_02765.
- Coproporphyrin III <=> Fe-coproporphyrin III. Fe-coproporphyrin III + 2 H+ <=> Coproporphyrin III + Fe2+ (R11329, EC 4.99.1.9). Catalysed by protoporphyrin/coproporphyrin ferrochelatase: hemH.
- Nicotinate D-ribonucleotide <=> Deamino-NAD+. ATP + Nicotinate D-ribonucleotide <=> Diphosphate + Deamino-NAD+ (R03005, EC 2.7.7.1). Catalysed by HTH-type transcriptional regulator, transcriptional repressor of NAD biosynthesis genes: JL26_08605.
- (Z)-But-2-ene-1,2,3-tricarboxylate <=> (2S,3R)-3-Hydroxybutane-1,2,3-tricarboxylate. (2S,3R)-3-Hydroxybutane-1,2,3-tricarboxylate <=> (Z)-But-2-ene-1,2,3-tricarboxylate + H2O (R04425, EC 4.2.1.99). Catalysed by aconitate hydratase 2 / 2-methylisocitrate dehydratase: JL26_06235.
- L-Leucine <=> 4-Methyl-2-oxopentanoate. L-Leucine + 2-Oxoglutarate <=> 4-Methyl-2-oxopentanoate + L-Glutamate (R01090, EC 2.6.1.42). Catalysed by branched-chain amino acid aminotransferase: JL26_07050.
- Oxaloacetate <=> L-Aspartate. L-Aspartate + 2-Oxoglutarate <=> Oxaloacetate + L-Glutamate (R00355, EC 2.6.1.1). Catalysed by aspartate aminotransferase: JL26_03920.
- Pyruvate <=> L-Alanine. L-Alanine + 2-Oxoglutarate <=> Pyruvate + L-Glutamate (R00258, EC 2.6.1.2). Catalysed by alanine-synthesizing transaminase: JL26_11075.
- N-Acetyl-L-citrulline <=> L-Citrulline. N-Acetyl-L-citrulline + H2O <=> Acetate + L-Citrulline (R09107, EC 3.5.1.16). Catalysed by acetylornithine deacetylase: JL26_03595.
- Anthraniloyl-CoA <=> 2-Methylquinolin-4-ol. Anthraniloyl-CoA + 2 Malonyl-CoA <=> 2-Methylquinolin-4-ol + 3 CO2 + 3 CoA (R12049, EC 2.3.1.-). Catalysed by acyl carrier protein: JL26_09900.
- Indoleglycerol phosphate <=> Indole. Indoleglycerol phosphate <=> Indole + D-Glyceraldehyde 3-phosphate (R02340, EC 4.2.1.20). Catalysed by tryptophan synthase alpha chain: JL26_08510; tryptophan synthase beta chain: JL26_08505.
- 5,10-Methylenetetrahydrofolate <=> 5-Methyltetrahydrofolate. 5-Methyltetrahydrofolate + NAD+ <=> 5,10-Methylenetetrahydrofolate + NADH + H+ (R07168, EC 1.5.1.54). Catalysed by methylenetetrahydrofolate reductase (NADH): metF (JL26_06245).
- 2-Oxo-3-hydroxy-4-phosphobutanoate <=> O-Phospho-4-hydroxy-L-threonine. O-Phospho-4-hydroxy-L-threonine + 2-Oxoglutarate <=> 2-Oxo-3-hydroxy-4-phosphobutanoate + L-Glutamate (R05085, EC 2.6.1.52). Catalysed by phosphoserine aminotransferase: JL26_04295.
- Thiamin monophosphate <=> Thiamine. Thiamin monophosphate + H2O <=> Thiamine + Orthophosphate (R02135, EC 3.1.3.100). Catalysed by ribosome biogenesis GTPase / thiamine phosphate phosphatase: JL26_00425.
- UDP-N-acetyl-alpha-D-glucosamine <=> UDP-2-acetamido-4-dehydro-2,6-dideoxyglucose. UDP-N-acetyl-alpha-D-glucosamine <=> UDP-2-acetamido-4-dehydro-2,6-dideoxyglucose + H2O (R10266, EC 4.2.1.135). Catalysed by UDP-N-acetylglucosamine 4,6-dehydratase: JL26_05830.
- 7,8-Diaminononanoate <=> Dethiobiotin. ATP + 7,8-Diaminononanoate + CO2 <=> ADP + Orthophosphate + Dethiobiotin (R03182, EC 6.3.3.3). Catalysed by dethiobiotin synthetase: JL26_05225.
- Dethiobiotin <=> Biotin. Dethiobiotin + Sulfur donor + 2 S-Adenosyl-L-methionine + 2 e- + 2 H+ <=> Biotin + 2 L-Methionine + 2 5'-Deoxyadenosine (R01078, EC 2.8.1.6). Catalysed by biotin synthase: JL26_10920.
- L-Threonine <=> 2-Oxobutanoate. L-Threonine <=> 2-Oxobutanoate + Ammonia (R00996, EC 4.3.1.19). Catalysed by threonine dehydratase: JL26_00665.
- 7,8-Dihydroneopterin 3'-triphosphate <=> 6-Pyruvoyltetrahydropterin. 7,8-Dihydroneopterin 3'-triphosphate <=> 6-Pyruvoyltetrahydropterin + Triphosphate (R04286, EC 4.2.3.12). Catalysed by 6-pyruvoyltetrahydropterin/6-carboxytetrahydropterin synthase: JL26_07135.
- N-Acetyl-D-mannosamine <=> N-Acetyl-D-mannosamine 6-phosphate. ATP + N-Acetyl-D-mannosamine <=> ADP + N-Acetyl-D-mannosamine 6-phosphate (R02705, EC 2.7.1.60). Catalysed by N-acylmannosamine kinase: JL26_11305.
- N-Acetylneuraminate <=> CMP-N-acetylneuraminate. CTP + N-Acetylneuraminate <=> Diphosphate + CMP-N-acetylneuraminate (R01117, EC 2.7.7.43). Catalysed by N-acylneuraminate cytidylyltransferase: JL26_05910, JL26_06590.
- (2R)-3-Sulfolactate <=> 3-Sulfopyruvate. (2R)-3-Sulfolactate + NAD+ <=> 3-Sulfopyruvate + NADH + H+ (R07136, EC 1.1.1.37). Catalysed by malate dehydrogenase: JL26_01755.
- N-Acetylornithine <=> L-Ornithine. N-Acetylornithine + H2O <=> Acetate + L-Ornithine (R00669, EC 3.5.1.16). Catalysed by acetylornithine deacetylase: JL26_03595.
- L-Aspartate 4-semialdehyde <=> L-2,4-Diaminobutanoate. L-Glutamate + L-Aspartate 4-semialdehyde <=> 2-Oxoglutarate + L-2,4-Diaminobutanoate (R06977, EC 2.6.1.76). Catalysed by diaminobutyrate-2-oxoglutarate transaminase: JL26_10895.
- 3-Oxopropanoate <=> Acetyl-CoA. 3-Oxopropanoate + CoA + NAD+ <=> Acetyl-CoA + CO2 + NADH + H+ (R00705, EC 1.2.1.18, 1.2.1.27). Catalysed by malonate-semialdehyde dehydrogenase (acetylating) / methylmalonate-semialdehyde dehydrogenase: JL26_09080.
- 3-Oxopropanoate <=> Acetyl-CoA. 3-Oxopropanoate + CoA + NADP+ <=> Acetyl-CoA + CO2 + NADPH + H+ (R00706, EC 1.2.1.18). Catalysed by malonate-semialdehyde dehydrogenase (acetylating) / methylmalonate-semialdehyde dehydrogenase: JL26_09080.
- O-Phospho-L-homoserine <=> L-Threonine. O-Phospho-L-homoserine + H2O <=> L-Threonine + Orthophosphate (R01466, EC 4.2.3.1). Catalysed by threonine synthase: JL26_07525.
- L-Serine <=> Pyruvate. L-Serine <=> Pyruvate + Ammonia (R00220, EC 4.3.1.19). Catalysed by threonine dehydratase: JL26_00665.
- 8-Amino-7-(carboxyamino)nonanoate <=> Dethiobiotin. 8-Amino-7-(carboxyamino)nonanoate + ATP <=> Dethiobiotin + ADP + Orthophosphate (R12934, EC 6.3.3.3). Catalysed by dethiobiotin synthetase: JL26_05225.
- Decaprenol phosphate + UDP-N-acetyl-D-glucosamine <=> GlcNAc-pyrophosphoryldecaprenol. UDP-N-acetyl-D-glucosamine + Decaprenol phosphate <=> UMP + GlcNAc-pyrophosphoryldecaprenol (R12075, EC 2.7.8.35). Catalysed by UDP-GlcNAc:undecaprenyl-phosphate/decaprenyl-phosphate GlcNAc-1-phosphate transferase: JL26_10310.
- S-Adenosyl-L-methionine <=> S-Adenosyl-L-homocysteine. S-Adenosyl-L-methionine + DNA cytosine <=> S-Adenosyl-L-homocysteine + 5-Methylcytosine in DNA (R04858, EC 2.1.1.37). Catalysed by DNA (cytosine-5)-methyltransferase 1: JL26_02165, JL26_07010.
- 1D-myo-Inositol 3-phosphate <=> myo-Inositol. 1D-myo-Inositol 3-phosphate + H2O <=> myo-Inositol + Orthophosphate (R01187, EC 3.1.3.25). Catalysed by myo-inositol-1(or 4)-monophosphatase: JL26_05520.
- gamma-L-Glutamylputrescine <=> gamma-Glutamyl-gamma-aminobutyraldehyde. gamma-L-Glutamylputrescine + H2O + Oxygen <=> gamma-Glutamyl-gamma-aminobutyraldehyde + Ammonia + Hydrogen peroxide (R07415, EC 1.4.3.-). Catalysed by gamma-glutamylputrescine oxidase: JL26_06925.
- (S)-Malate <=> Pyruvate + CO2. (S)-Malate + NADP+ <=> Pyruvate + CO2 + NADPH + H+ (R00216, EC 1.1.1.40). Catalysed by malate dehydrogenase (oxaloacetate-decarboxylating)(NADP+): JL26_06740.
- Dihydrolipoylprotein <=> Lipoylprotein. Dihydrolipoylprotein + NAD+ <=> Lipoylprotein + NADH + H+ (R03815, EC 1.8.1.4). Catalysed by dihydrolipoyl dehydrogenase: JL26_03400.
- sn-Glycerol 3-phosphate <=> 1-Acyl-sn-glycerol 3-phosphate. sn-Glycerol 3-phosphate + Acyl-CoA <=> 1-Acyl-sn-glycerol 3-phosphate + CoA (R00851, EC 2.3.1.15). Catalysed by glycerol-3-phosphate O-acyltransferase: JL26_06025.
- 1-Acyl-sn-glycerol 3-phosphate <=> Phosphatidate. Phosphatidate + CoA <=> 1-Acyl-sn-glycerol 3-phosphate + Acyl-CoA (R02241, EC 2.3.1.51). Catalysed by 1-acyl-sn-glycerol-3-phosphate acyltransferase: JL26_07505.
- (S)-1-Pyrroline-5-carboxylate <=> L-Proline. L-Proline + NAD+ <=> (S)-1-Pyrroline-5-carboxylate + NADH + H+ (R01248, EC 1.5.1.2). Catalysed by pyrroline-5-carboxylate reductase: JL26_02105.
- 1,6-Anhydro-N-acetyl-beta-muramate <=> N-Acetylmuramic acid 6-phosphate. ATP + 1,6-Anhydro-N-acetyl-beta-muramate + H2O <=> ADP + N-Acetylmuramic acid 6-phosphate (R12755, EC 2.7.1.170). Catalysed by anhydro-N-acetylmuramic acid kinase: JL26_02615.
- L-Arogenate <=> L-Phenylalanine. L-Arogenate <=> L-Phenylalanine + H2O + CO2 (R00691, EC 4.2.1.51). Catalysed by chorismate mutase / prephenate dehydratase: pheA.
- N-Acetyl-D-glucosamine <=> N-Acetyl-D-glucosamine 6-phosphate. ATP + N-Acetyl-D-glucosamine <=> ADP + N-Acetyl-D-glucosamine 6-phosphate (R01201, EC 2.7.1.59). Catalysed by N-acetylglucosamine kinase: JL26_11060.
- Starch <=> D-Glucose 1-phosphate. Starch + Orthophosphate <=> Amylose + D-Glucose 1-phosphate (R02111, EC 2.4.1.1). Catalysed by glycogen phosphorylase: JL26_02880, JL26_05575; 4-alpha-glucanotransferase: JL26_04860; glycogen debranching enzyme: JL26_04595.
- Hexadecanoic acid <=> Palmitoyl-CoA. ATP + Hexadecanoic acid + CoA <=> AMP + Palmitoyl-CoA + Diphosphate (R01280, EC 6.2.1.3). Catalysed by long-chain-fatty-acid---CoA ligase: JL26_04940, JL26_09945.
- D-Ribose 5-phosphate <=> 5-Phospho-alpha-D-ribose 1-diphosphate. ATP + D-Ribose 5-phosphate <=> AMP + 5-Phospho-alpha-D-ribose 1-diphosphate (R01049, EC 2.7.6.1). Catalysed by ribose-phosphate pyrophosphokinase: JL26_07725.
- 2-Oxoadipate <=> Glutaryl-CoA. 2-Oxoadipate + CoA + NAD+ <=> Glutaryl-CoA + CO2 + NADH + H+ (R01933, EC 1.2.1.-). Catalysed by dihydrolipoyl dehydrogenase: JL26_03400; 2-oxoglutarate dehydrogenase E2 component (dihydrolipoamide succinyltransferase): JL26_02865.
- Malonyl-[acyl-carrier protein] + Hexadecanoyl-[acp] <=> 3-Oxostearoyl-[acp]. Hexadecanoyl-[acp] + Malonyl-[acyl-carrier protein] <=> 3-Oxostearoyl-[acp] + Acyl-carrier protein + CO2 (R07762, EC 2.3.1.41). Catalysed by 3-oxoacyl-[acyl-carrier-protein] synthase I: JL26_06835.
- 3-Oxostearoyl-[acp] <=> (3R)-3-Hydroxyoctadecanoyl-[acyl-carrier protein]. 3-Oxostearoyl-[acp] + NADPH + H+ <=> (3R)-3-Hydroxyoctadecanoyl-[acyl-carrier protein] + NADP+ (R07763, EC 1.1.1.100). Catalysed by 3-oxoacyl-[acyl-carrier protein] reductase: fabG.
- (3R)-3-Hydroxyoctadecanoyl-[acyl-carrier protein] <=> (2E)-Octadecenoyl-[acp]. (3R)-3-Hydroxyoctadecanoyl-[acyl-carrier protein] <=> (2E)-Octadecenoyl-[acp] + H2O (R07764, EC 2.3.1.-, 4.2.1.-). Catalysed by 3-hydroxyacyl-[acyl-carrier-protein] dehydratase: JL26_11020.
- (2E)-Octadecenoyl-[acp] <=> Octadecanoyl-[acyl-carrier protein]. (2E)-Octadecenoyl-[acp] + NADH + H+ <=> Octadecanoyl-[acyl-carrier protein] + NAD+ (R07765, EC 1.3.1.9). Catalysed by enoyl-[acyl-carrier protein] reductase I: JL26_03275.
- CoA <=> Acyl-carrier protein. CoA + Apo-[acyl-carrier protein] <=> Adenosine 3',5'-bisphosphate + Acyl-carrier protein (R01625, EC 2.7.8.-). Catalysed by 4'-phosphopantetheinyl transferase: JL26_08785.
- Pantetheine 4'-phosphate <=> Dephospho-CoA. Dephospho-CoA + H2O <=> Pantetheine 4'-phosphate + AMP (R03036, EC 3.6.1.9). Catalysed by nucleoside triphosphate diphosphatase: JL26_04315.
- (S)-3-Hydroxybutanoyl-CoA <=> (R)-3-Hydroxybutanoyl-CoA (R03276, EC 5.1.2.3). Catalysed by 3-hydroxyacyl-CoA dehydrogenase / enoyl-CoA hydratase / 3-hydroxybutyryl-CoA epimerase: JL26_02770.
- Propanoyl-CoA <=> Propanoyl phosphate. Propanoyl-CoA + Orthophosphate <=> Propanoyl phosphate + CoA (R00921, EC 2.3.1.8). Catalysed by phosphate acetyltransferase: JL26_03970.
- Propanoyl-CoA <=> 2-Methylacetoacetyl-CoA. Propanoyl-CoA + Acetyl-CoA <=> CoA + 2-Methylacetoacetyl-CoA (R00927, EC 2.3.1.16). Catalysed by acetyl-CoA acyltransferase: JL26_02765.
- Fumarate <=> L-Aspartate. L-Aspartate <=> Fumarate + Ammonia (R00490, EC 4.3.1.1). Catalysed by aspartate ammonia-lyase: aspA (JL26_00360).
- L-Glutamate <=> L-Glutamine. L-Glutamine + H2O <=> L-Glutamate + Ammonia (R00256, EC 6.3.5.5). Catalysed by carbamoyl-phosphate synthase large subunit: carB; carbamoyl-phosphate synthase small subunit: JL26_07860.
- L-Glutamate <=> D-Glutamate (R00260, EC 5.1.1.3). Catalysed by glutamate racemase: JL26_07810.
